KBase model GCF_000010285.1: Porphyrin and chlorophyll metabolism
Organism: Kocuria rhizophila DC2201
21 reactions and 13 genes.
The model file names no subsystems; reactions are grouped by the subsystem or pathway that their identifiers have in BiGG, VMH, KEGG or MetaCyc, so a group may be only a fragment of its pathway.

1. Uroporphyrinogen I carboxy-lyase, EC 4.1.1.37
   4 H+ + UroporphyrinogenI <=> 4 CO2 + CoproporphyrinogenI  (cytosol)
   Genes: KRH_RS04100

2. 5-aminolevulinate hydro-lyase (adding 5-aminolevulinate and cyclizing; porphobilinogen-forming), EC 4.2.1.24
   2 5-Aminolevulinate => 2 H2O + H+ + Porphobilinogen  (cytosol)
   Genes: KRH_RS04130

3. porphobilinogen:(4-[2-carboxyethyl]-3-[carboxymethyl]pyrrol-2-yl)methyltransferase (hydrolysing), EC 2.5.1.61, 4.3.1.8
   H2O + 4 Porphobilinogen => 4 NH3 + Hydroxymethylbilane  (cytosol)
   Genes: KRH_RS04120

4. Hydroxymethylbilane hydro-lyase(cyclizing), EC 4.2.1.75
   Hydroxymethylbilane <=> H2O + UroporphyrinogenIII  (cytosol)
   Genes: KRH_RS04125

5. Uroporphyrinogen-III carboxy-lyase, EC 4.1.1.37
   4 H+ + UroporphyrinogenIII <=> 4 CO2 + CoproporphyrinogenIII  (cytosol)
   Genes: KRH_RS04100

6. Coproporphyrinogen:oxygen oxidoreductase(decarboxylating), EC 1.3.3.3
   O2 + 2 H+ + CoproporphyrinogenIII <=> 2 H2O + 2 CO2 + ProtoporphyrinogenIX  (cytosol)
   Genes: KRH_RS06390

7. Protoporphyrinogen-IX:oxygen oxidoreductase, EC 1.3.3.4
   3 O2 + 2 ProtoporphyrinogenIX <=> 6 H2O + 2 Protoporphyrin  (cytosol)
   Genes: KRH_RS04105

8. protoheme ferro-lyase (protoporphyrin-forming), EC 4.99.1.1
   Protoporphyrin + Fe2+ <=> Heme + 2 H+  (cytosol)
   Genes: KRH_RS04115

9. protoheme IX farnesyltransferase, EC 2.5.1.-
   H2O + Heme + Farnesyldiphosphate <=> PPi + H+ + hemeO  (cytosol)
   Genes: KRH_RS05980

10. (S)-4-Amino-5-oxopentanoate 4,5-aminomutase, EC 5.4.3.8
   5-Aminolevulinate <=> L-Glutamate1-semialdehyde  (cytosol)
   Genes: KRH_RS04135

11. L-glutamate-semialdehyde: NADP+ oxidoreductase(L-glutamyl-tRNA(Glu)-forming), EC 1.2.1.70
   NADPH + H+ + L-Glutamyl-tRNA-Glu <=> NADP + L-Glutamate1-semialdehyde + tRNA-Glu  (cytosol)
   Genes: KRH_RS04095

12. L-Glutamate:tRNA(Glu) ligase (AMP-forming), EC 6.1.1.17, 6.1.1.24
   ATP + L-Glutamate + tRNA-Glu => PPi + AMP + H+ + L-Glutamyl-tRNA-Glu  (cytosol)
   Genes: KRH_RS04980

13. S-Adenosyl-L-methionine:uroporphyrin-III C-methyltransferase, EC 4.99.1.4
   2 H+ + Siroheme <=> Sirohydrochlorin + Fe2+  (cytosol)
   Genes: KRH_RS05465

14. Fe(II):oxygen oxidoreductase, EC 1.16.3.1
   O2 + 4 H+ + 4 Fe2+ <=> 2 H2O + 4 fe3  (cytosol)
   Genes: KRH_RS10180

15. ATP:cobinamide Cobeta-adenosyltransferase, EC 2.5.1.17
   ATP + H+ + Cobinamide => Triphosphate + Adenosyl cobinamide  (cytosol)

16. rxn04413, EC 2.7.1.156
   GTP + Adenosyl cobinamide => GDP + H+ + Adenosyl cobinamide phosphate  (cytosol)

17. Adenosyl cobinamide phosphate guanyltransferase, EC 2.7.7.62
   GTP + Adenosyl cobinamide phosphate => PPi + H+ + Adenosylcobinamide-GDP  (cytosol)

18. Adenosylcobalamin 5'-phosphate synthase, EC 2.7.8.26
   alpha-Ribazole + Adenosylcobinamide-GDP => H+ + GMP + Calomide  (cytosol)

19. S-Adenosyl-L-methionine:uroporphyrin-III C-methyltransferase, EC 1.3.1.76
   NAD + Precorrin 2 => NADH + 2 H+ + Sirohydrochlorin  (cytosol)

20. Nicotinate-nucleotide:dimethylbenzimidazole phospho-D-ribosyltransferase, EC 2.4.2.21
   Nicotinate ribonucleotide + Dimethylbenzimidazole => H+ + Niacin + alpha-Ribazole 5'-phosphate  (cytosol)

21. alpha-ribazole 5-phosphate phosphatase, EC 3.1.3.73
   H2O + alpha-Ribazole 5'-phosphate => Phosphate + alpha-Ribazole  (cytosol)